Peptide metabolism in an organism or community that the file does not name
Subsystem of MegaModel for ASV00007 from 2 GCFs (ModelSEED/ProjectNotebooks), a genome-scale metabolic model of an organism or community that the file does not name. It holds 15 reactions and 1 gene.
The model file names no subsystems; reactions are grouped by the subsystem or pathway that their identifiers have in BiGG, VMH, KEGG or MetaCyc, so a group may be only a fragment of its pathway.

1. Hydrolysis of L-alanyl-L-aspartate, EC 3.4.11.23
   L-alanyl-L-aspartate + Water <-> L-alanine + L-aspartate  (cytosol)
   Genes: Akkermansia_muciniphila_YL44__.RAST.CDS.51
   MetaNetX MNXR63966

2. Hydrolysis of L-alanyl-L-glutamine, EC 3.4.11.23
   L-alanyl-L-glutamine + Water <-> L-alanine + L-glutamine  (cytosol)
   Genes: Akkermansia_muciniphila_YL44__.RAST.CDS.51
   MetaNetX MNXR63967

3. Hydrolysis of L-alanyl-L-glutamate, EC 3.4.11.23
   L-alanyl-L-glutamate + Water <-> L-alanine + L-glutamate  (cytosol)
   Genes: Akkermansia_muciniphila_YL44__.RAST.CDS.51
   MetaNetX MNXR46338

4. Hydrolysis of L-alanylglycine, EC 3.4.11.23
   L-alanylglycine + Water <-> L-alanine + Glycine  (cytosol)
   Genes: Akkermansia_muciniphila_YL44__.RAST.CDS.51
   MetaNetX MNXR63968

5. Hydrolysis of L-alanyl-L-histidine, EC 3.4.11.23
   L-alanyl-L-histidine + Water <-> L-histidine + L-alanine  (cytosol)
   Genes: Akkermansia_muciniphila_YL44__.RAST.CDS.51
   MetaNetX MNXR63969

6. Hydrolysis of L-alanyl-L-leucine, EC 3.4.11.23
   L-alanyl-L-leucine + Water <-> L-leucine + L-alanine  (cytosol)
   Genes: Akkermansia_muciniphila_YL44__.RAST.CDS.51
   MetaNetX MNXR14387

7. Hydrolysis of L-alanyl-L-threonine, EC 3.4.11.23
   L-alanyl-L-threonine + Water <-> L-threonine + L-alanine  (cytosol)
   Genes: Akkermansia_muciniphila_YL44__.RAST.CDS.51
   MetaNetX MNXR80879

8. Hydrolysis of L-methionyl-L-alanine, EC 3.4.11.23
   L-methionyl-L-alanine + Water <-> L-alanine + L-methionine  (cytosol)
   Genes: Akkermansia_muciniphila_YL44__.RAST.CDS.51
   MetaNetX MNXR80876

9. Hydrolysis of Glycyl-L-methionine, EC 3.4.11.23
   Glycyl-L-methionine + Water <-> Glycine + L-methionine  (cytosol)
   Genes: Akkermansia_muciniphila_YL44__.RAST.CDS.51
   MetaNetX MNXR63965

10. Hydrolysis of Glycyl-L-asparagine, EC 3.4.11.23
   Glycyl-L-asparagine + Water <-> L-asparagine + Glycine  (cytosol)
   Genes: Akkermansia_muciniphila_YL44__.RAST.CDS.51
   MetaNetX MNXR63971

11. Hydrolysis of Glycyl-L-aspartate, EC 3.4.11.23
   Glycyl-L-aspartate + Water <-> L-aspartate + Glycine  (cytosol)
   Genes: Akkermansia_muciniphila_YL44__.RAST.CDS.51
   MetaNetX MNXR63975

12. Hydrolysis of Glycyl-L-glutamine, EC 3.4.11.23
   Glycyl-L-glutamine + Water <-> L-glutamine + Glycine  (cytosol)
   Genes: Akkermansia_muciniphila_YL44__.RAST.CDS.51
   MetaNetX MNXR63972

13. Hydrolysis of Glycyl-L-glutamate, EC 3.4.11.23
   Glycyl-L-glutamate + Water <-> L-glutamate + Glycine  (cytosol)
   Genes: Akkermansia_muciniphila_YL44__.RAST.CDS.51
   MetaNetX MNXR63973

14. Hydrolysis of Glycyl-L-tyrosine, EC 3.4.11.23
   Glycyl-L-tyrosine + Water <-> L-tyrosine + Glycine  (cytosol)
   Genes: Akkermansia_muciniphila_YL44__.RAST.CDS.51
   MetaNetX MNXR29607

15. Gly-Cys aminopeptidase
   Gly-Cys + Water -> L-cysteine + Glycine  (cytosol)
   Genes: Akkermansia_muciniphila_YL44__.RAST.CDS.51
   MetaNetX MNXR29604